Arginine and proline metabolism in Homo sapiens
Subsystem of Homo sapiens (draeger-lab/SBTabEditor), a genome-scale metabolic model of Homo sapiens. It holds 40 reactions and 33 genes.

1. Adenosylmethionine decarboxylase (ADMDC), EC 4.1.1.50
   S-Adenosyl-L-methionine + H+ → S-Adenosylmethioninamine + CO2  (cytosol)
   Genes: AMD1
   Rhea 15981, 15982; KEGG R00178; MetaNetX MNXR95455

2. Arginine decarboxylase, mitochondrial (ARGDCm), EC 4.1.1.19
   L-Arginine + H+ → Agmatine + CO2  (mitochondria)
   Genes: AZIN2
   Rhea 17641, 17642; KEGG R00566; MetaNetX MNXR95940

3. Agmatinase (m) (AGMTm), EC 3.5.3.11
   Agmatine + H2O → Putrescine + Urea  (mitochondria)
   Genes: AGMAT
   Rhea 13929, 13930; KEGG R01157; MetaNetX MNXR95554

4. D-arginine oxidase, perixosomal (DARGOp), EC 1.4.3.3
   D-Arginine + H2O + O2 → 2-Oxoarginine + Hydrogen peroxide + Ammonium  (peroxisome/glyoxysome)
   Genes: DAO
   KEGG R02923; MetaNetX MNXR97150

5. D-ornithine oxidase, perixosomal (DORNOp), EC 1.4.3.3
   H2O + O2 + D-Ornithine → 5-Amino-2-oxopentanoate + Hydrogen peroxide + Ammonium  (peroxisome/glyoxysome)
   Genes: DAO
   KEGG R02457; MetaNetX MNXR97759

6. L glutamate 5 semialdehyde dehydratase  reversible  mitochondrial (G5SADrm)
   L-Glutamate 5-semialdehyde ⇌ 1-Pyrroline-5-carboxylate + H2O + H+  (mitochondria)
   Rhea 28234, 28235; KEGG R03314; MetaNetX MNXR99897

7. Pyrroline-5-carboxylate reductase, mitochondria (P5CRm), EC 1.5.1.2
   1-Pyrroline-5-carboxylate + 2 H+ + NADPH → NADP+ + L-Proline  (mitochondria)
   Genes: PYCR1 or PYCR1
   Rhea 14109, 14110; KEGG R01251; MetaNetX MNXR102302

8. Proline dehydrogenase (m) (PROD2m), EC 1.5.-.-, 1.5.99.8
   FAD + L-Proline → 1-Pyrroline-5-carboxylate + FADH2 + H+  (mitochondria)
   Genes: PRODH
   Rhea 26124, 26125; KEGG R10507; MetaNetX MNXR103187

9. Pyrroline-5-carboxylate reductase (m) (P5CRxm), EC 1.5.1.2, 1.5.99.8
   1-Pyrroline-5-carboxylate + 2 H+ + NADH → NAD+ + L-Proline  (mitochondria)
   Genes: PYCR1 or PYCR1
   Rhea 14105, 14106; KEGG R01248; MetaNetX MNXR102303

10. L-Proline, 2-Oxoglutarate:Oxygen Oxidoreductase (4-Hydroxylating) (HMR_4777)
   2-Oxoglutarate + O2 + L-Proline → Trans 4 Hydroxy L proline + CO2 + Succinate  (mitochondria)
   Genes: P4HA1 or P4HA2 or P4HA3

11. L hydroxyproline dehydrogenase  NAD   mitochondrial (HPROxm), EC 1.5.1.12, 1.5.1.2
   Trans 4 Hydroxy L proline + NAD+ ⇌ L 1 Pyrroline 3 hydroxy 5 carboxylate + 2 H+ + NADH  (mitochondria)
   Genes: PYCR2 or PYCR1
   KEGG R03291; MetaNetX MNXR100698

12. L 1 pyrroline 3 hydroxy 5 carboxylate dehydrogenase (PHCDm), EC 1.2.1.88, 1.5.1.-, 1.5.1.12
   L 1 Pyrroline 3 hydroxy 5 carboxylate + 2 H2O + NAD+ → L erythro 4 Hydroxyglutamate + H+ + NADH  (mitochondria)
   Genes: ALDH4A1 or ALDH4A1
   Rhea 31155, 31156; KEGG R04444; MetaNetX MNXR102616

13. L-erythro-4-Hydroxyglutamate:2-oxoglutarate aminotransferase 2, mitochondrial (EHGLAT2m)
   L erythro 4 Hydroxyglutamate + Oxaloacetate → 4 Hydroxy 2 oxoglutarate + L-Aspartate  (mitochondria)
   Genes: GOT2
   MetaNetX MNXR97909

14. 2-dehydro-3-deoxy-phosphogluconate aldolase, mitochondrial (DDPGAm), EC 4.1.3.16, 4.1.3.42
   4 Hydroxy 2 oxoglutarate ⇌ Glyoxylate + Pyruvate  (mitochondria)
   Rhea 18169, 18170; KEGG R00470; MetaNetX MNXR97219

15. L erythro 4 Hydroxyglutamate2 oxoglutarate aminotransferase  mitochondrial (EHGLATm), EC 2.6.1.23
   2-Oxoglutarate + L erythro 4 Hydroxyglutamate → 4 Hydroxy 2 oxoglutarate + L-Glutamate  (mitochondria)
   Genes: GOT2
   MetaNetX MNXR97908

16. L-1-Pyrroline-3-hydroxy-5-carboxylate:NADP+ oxidoreductase Arginine and proline metabolism EC:1.5.1.12 (r0686), EC 1.2.1.88
   L 1 Pyrroline 3 hydroxy 5 carboxylate + 2 H2O + NADP+ ⇌ L erythro 4 Hydroxyglutamate + H+ + NADPH  (mitochondria)
   Genes: ALDH4A1
   KEGG R04445; MetaNetX MNXR105368

17. L 1 Pyrroline 3 hydroxy 5 carboxylate spontaneous conversion to L 4 Hydroxyglutamate semialdehyde  mitochondrial (PHCHGSm)
   L 1 Pyrroline 3 hydroxy 5 carboxylate + H2O + H+ ⇌ L 4 Hydroxyglutamate semialdehyde  (mitochondria)
   KEGG R04443; MetaNetX MNXR102617

18. L 4 hydroxyglutamate semialdehyde dehydrogenase  mitochondrial (4HGLSDm), EC 1.2.1.-, 1.2.1.88
   L 4 Hydroxyglutamate semialdehyde + H2O + NAD+ → L erythro 4 Hydroxyglutamate + 2 H+ + NADH  (mitochondria)
   Genes: ALDH4A1 or ALDH4A1
   Rhea 31243, 31244; KEGG R05051; MetaNetX MNXR95015

19. L hydroxyproline dehydrogenase  NADP   mitochondrial (HPROym), EC 1.5.1.12, 1.5.1.2
   Trans 4 Hydroxy L proline + NADP+ → L 1 Pyrroline 3 hydroxy 5 carboxylate + 2 H+ + NADPH  (mitochondria)
   Genes: PYCR2 or PYCR1
   KEGG R03293; MetaNetX MNXR100699

20. HMR 4783 (HMR_4783)
   Trans 4 Hydroxy L proline + H+ + O2 → L 1 Pyrroline 3 hydroxy 5 carboxylate + 2 H2O  (mitochondria)

21. 5  methylthioadenosine phosphorylase (MTAP), EC 2.4.2.28
   5-Methylthioadenosine + Phosphate → 5-Methylthio-5-deoxy-D-ribose 1-phosphate + Adenine  (cytosol)
   Genes: MTAP
   Rhea 11852, 11853; KEGG R01402; MetaNetX MNXR101745

22. 5-methylthioribose-1-phosphate isomerase (MTRI), EC 5.3.1.23
   5-Methylthio-5-deoxy-D-ribose 1-phosphate ⇌ 5-Methylthio-5-deoxy-D-ribulose 1-phosphate  (cytosol)
   Rhea 19989, 19990; KEGG R04420; MetaNetX MNXR101759

23. 5-Methylthio-5-deoxy-D-ribulose 1-phosphate dehydratase (MDRPD), EC 4.2.1.109
   5-Methylthio-5-deoxy-D-ribulose 1-phosphate → 2,3-diketo-5-methylthio-1-phosphopentane + H2O  (cytosol)
   KEGG R07392; MetaNetX MNXR101445

24. 2,3-diketo-5-methylthio-1-phosphopentane degradation reaction (DKMPPD)
   2,3-diketo-5-methylthio-1-phosphopentane + H2O + O2 → 2-keto-4-methylthiobutyrate + Formate + 2 H+ + Phosphate  (cytosol)
   MetaNetX MNXR97497

25. L-Arginine,NADPH:oxygen oxidoreductase (N-(omega)-hydroxyarginine-forming) (NOS1), EC 1.14.13.39
   L-Arginine + H+ + NADPH + O2 → H2O + NADP+ + N-(omega)-Hydroxyarginine  (cytosol)
   Genes: NOS2 or NOS1 or NOS3 or NOS2P2 or NOS2 or NOS2P1
   MetaNetX MNXR102006

26. Nitric Oxide Synthase (No Forming) (NOS2_2)
   NADPH + N-(omega)-Hydroxyarginine + O2 → L-Citrulline + H2O + H+ + NADP+ + Nitric oxide  (cytosol)
   Genes: NOS2 or NOS1 or NOS3 or NOS2P2 or NOS2 or NOS2P1

27. Nitric Oxide Synthase (NO forming) (NOS2), EC 1.14.13.39
   NADPH + 2 N-(omega)-Hydroxyarginine + 2 O2 → 2 L-Citrulline + 2 H2O + H+ + NADP+ + 2 Nitric oxide  (cytosol)
   Genes: NOS1 or NOS2 or NOS3
   MetaNetX MNXR102007

28. Putrescine acetyltransferase (PTRCAT1), EC 2.3.1.57
   Acetyl-CoA + Putrescine → N Acetylputrescine + CoA + H+  (cytosol)
   Genes: SAT1 or SAT2
   Rhea 25181, 25182; KEGG R01154; MetaNetX MNXR103335

29. N acetylputrescine oxygen oxireductase  deaminating (APRTO2), EC 1.4.3.4
   N Acetylputrescine + H2O + O2 → Hydrogen peroxide + N4 Acetylaminobutanal + Ammonium  (cytosol)
   Genes: MAOA or MAOB
   KEGG R04025; MetaNetX MNXR95900

30. N4 AcetylaminobutanalNAD oxidoreductase (NABTNO), EC 1.2.1.3
   H2O + N4 Acetylaminobutanal + NAD+ → 4 Acetamidobutanoate + 2 H+ + NADH  (cytosol)
   Genes: ALDH9A1 or ALDH3A2 or ALDH7A1 or ALDH1A2 or ALDH1A1 or ALDH1A2 or ALDH1A2
   Rhea 31231, 31232; KEGG R05050; MetaNetX MNXR101805

31. Putrescine:oxygen oxidoreductase (deaminating) (PTRCOX1), EC 1.4.3.10, 1.4.3.22, 1.4.3.6
   H2O + O2 + Putrescine → 4-Aminobutanal + Hydrogen peroxide + Ammonium  (cytosol)
   Genes: AOC3 or AOC1 or AOC2 or AOC2
   Rhea 18273, 18274; KEGG R01151; MetaNetX MNXR103334

32. L-Arginine, NADPH:Oxygen Oxidoreductase (Nitric-Oxide-Forming) (r0145)
   L-Arginine + 2 NADPH + 2 O2 → L-Citrulline + 2 H2O + 2 NADP+ + Nitric oxide  (cytosol)
   Genes: NOS1 or NOS2 or NOS3

33. Arginine deiminase (ARGDr), EC 3.5.3.6
   L-Arginine + H2O → L-Citrulline + Ammonium  (cytosol)
   Rhea 19597, 19598; KEGG R00552; MetaNetX MNXR95941

34. L-Ornithine Carboxy-Lyase (Putrescine-Forming) (HMR_4422)
   H+ + Ornithine → CO2 + Putrescine  (extracellular space)
   Genes: ODC1

35. Trans-4-Hydroxy-L-proline:NAD+ 5-oxidoreductase Arginine and proline metabolism EC:1.5.1.2 (HPROx), EC 1.5.1.12
   Trans 4 Hydroxy L proline + NAD+ ⇌ L 1 Pyrroline 3 hydroxy 5 carboxylate + 2 H+ + NADH  (cytosol)
   Genes: PYCR2 or PYCR1
   KEGG R03291; MetaNetX MNXR100698

36. L hydroxyproline reductase  NADP (HPROb), EC 1.5.1.12, 1.5.1.2
   L 1 Pyrroline 3 hydroxy 5 carboxylate + 2 H+ + NADPH ⇌ Trans 4 Hydroxy L proline + NADP+  (cytosol)
   Genes: PYCR2 or PYCR1
   KEGG R03293; MetaNetX MNXR100699

37. HMR 4782 (HMR_4782)
   Trans 4 Hydroxy L proline + H+ + O2 → L 1 Pyrroline 3 hydroxy 5 carboxylate + 2 H2O  (cytosol)

38. Pyrroline-5-carboxylate reductase (P5CR), EC 1.5.1.2
   1-Pyrroline-5-carboxylate + 2 H+ + NADPH → NADP+ + L-Proline  (cytosol)
   Genes: PYCR3 or PYCR2 or PYCR1
   Rhea 14109, 14110; KEGG R01251; MetaNetX MNXR102302

39. Proline dehydrogenase (PROD2), EC 1.5.-.-, 1.5.99.8
   FAD + L-Proline → 1-Pyrroline-5-carboxylate + FADH2 + H+  (cytosol)
   Genes: PRODH2
   Rhea 26124, 26125; KEGG R10507; MetaNetX MNXR103187

40. Prolyl 4-hydroxylase (PROAKGOX1), EC 1.14.11.-, 1.14.11.2
   2-Oxoglutarate + O2 + L-Proline → Trans 4 Hydroxy L proline + CO2 + Succinate  (cytosol)
   Genes: P4HA1 or P4HA2 or P4HA3
   Rhea 51508, 51509; KEGG R01252; MetaNetX MNXR103186